KBase model GCF_000750535.1: Peptidoglycan biosynthesis
Organism: Weissella ceti
7 reactions and 4 genes.
The model file names no subsystems; reactions are grouped by the subsystem or pathway that their identifiers have in BiGG, VMH, KEGG or MetaCyc, so a group may be only a fragment of its pathway.

1. Undecaprenyl-diphosphate phosphohydrolase, EC 3.6.1.27
   H2O + Bactoprenyl diphosphate => Phosphate + 2 H+ + Undecaprenylphosphate  (cytosol)
   Genes: WS105_RS01285
   KEGG R05627

2. UDPMurAc(oyl-L-Ala-D-gamma-Glu-L-Lys-D-Ala-D-Ala):undecaprenyl-phosphate phospho-N-acetylmuramoyl-pentapeptide-transferase, EC 2.7.8.13
   Undecaprenylphosphate + UDPMurAc(oyl-L-Ala-D-gamma-Glu-L-Lys-D-Ala-D-Ala) <=> UMP + MurAc(oyl-L-Ala-D-gamma-Glu-L-Lys-D-Ala-D-Ala)-diphospho- undecaprenol  (cytosol)
   Genes: WS105_RS01720
   KEGG R05629

3. UDP-N-acetylmuramoyl-L-alanyl-gamma-D-glutamyl-meso-2,6-diaminopimeloyl-D-alanyl-D-alanine:undecaprenyl-phosphate phospho-N-acetylmuramoyl-pentapeptide-transferase, EC 2.7.8.13
   Undecaprenylphosphate + UDP-N-acetylmuramoyl-L-alanyl-D-glutamyl-6-carboxy-L-lysyl-D-alanyl- D-alanine <=> UMP + Undecaprenyl-diphospho-N-acetylmuramoyl-L-alanyl-D-glutamyl-meso-2-6-diaminopimeloyl-D-alanyl-D-alanine  (cytosol)
   Genes: WS105_RS01720
   KEGG R05630

4. UDP-N-acetyl-D-glucosamine:undecaprenyl-diphospho-N-acetylmuramoyl-L-alanyl-gamma-D-glutamyl-meso-2,6-diaminopimeloyl-D-alanyl-D-alanine 4-beta-N-acetylglucosaminlytransferase, EC 2.4.1.227
   UDP-N-acetylglucosamine + Undecaprenyl-diphospho-N-acetylmuramoyl-L-alanyl-D-glutamyl-meso-2-6-diaminopimeloyl-D-alanyl-D-alanine <=> UDP + Undecaprenyl-diphospho-N-acetylmuramoyl--N-acetylglucosamine-L-ala-D-glu-meso-2-6-diaminopimeloyl-D-ala-D-ala  (cytosol)
   Genes: WS105_RS01730
   KEGG R05032

5. Undecaprenyl-diphospho-N-acetylmuramoyl-(N-acetylglucosamine)-, EC 6.3.1.2
   ATP + NH3 + Undecaprenyl-diphospho-N-acetylmuramoyl--N-acetylglucosamine-L-ala-D-glu-meso-2-6-diaminopimeloyl-D-ala-D-ala => ADP + Phosphate + H+ + Undecaprenyl-diphospho-N-acetylmuramoyl-(N-acetylglucosamine)-L-alanyl-D-glutaminyl-meso-2,6-diaminopimeloyl-D-alanyl-D-alanine  (cytosol)
   Genes: WS105_RS05525

6. UDP-N-acetyl-D-glucosamine:N-acetyl-alpha-D-muramyl(oyl-L-Ala-gamma-D-Glu-L-Lys-D-Ala-D-Ala)-diphosphoundecaprenol 4-beta-N-acetylglucosaminlytransferase, EC 2.4.1.227
   UDP-N-acetylglucosamine + MurAc(oyl-L-Ala-D-gamma-Glu-L-Lys-D-Ala-D-Ala)-diphospho- undecaprenol <=> UDP + Undecaprenyl-diphospho-N-acetylmuramoyl-(N-acetylglucosamine)-L-alanyl-gamma-D-glutamyl-L-lysyl-D-alanyl-D-alanine  (cytosol)
   Genes: WS105_RS01730
   KEGG R05662

7. Undecaprenyl-diphospho-N-acetylmuramoyl-(N-acetylglucosamine)-L-alanyl-gamma-D-glutamyl-L-lysyl-D-alanyl-D-alanine:ammonia ligase (ADP-forming), EC 6.3.5.-
   ATP + NH3 + Undecaprenyl-diphospho-N-acetylmuramoyl-(N-acetylglucosamine)-L-alanyl-gamma-D-glutamyl-L-lysyl-D-alanyl-D-alanine => ADP + Phosphate + H+ + Undecaprenyl-diphospho-N-acetylmuramoyl-(N-acetylglucosamine)-L-alanyl-D-isoglutaminyl-L-lysyl-D-alanyl-D-alanine  (cytosol)
   Genes: WS105_RS05525
   KEGG R05030